Peptide metabolism in Escherichia coli H489
Subsystem of AGORA2 Escherichia coli H489, a genome-scale metabolic model of Escherichia coli H489, version 2.01. It holds 18 reactions and 10 genes.

1. Hydrolysis of L-alanyl-L-aspartate (ALAASP1c), EC 3.4.11.23
   L-alanyl-L-aspartate + H2O <-> L-alanine + L-aspartate  (cytosol)
   Genes: (WP_001018194.1 or ERGG_RS05315) or ERGG_RS06725 or ERGG_RS12205 or ERGG_RS19255 or ERGG_RS22410 or ERGG_RS19790 or (ERGG_RS11490 or WP_000133580.1) or (ERGG_RS19790 or ERGG_RS06425)

2. Hydrolysis of L-alanyl-L-glutamine (ALAGLN1c), EC 3.4.11.23
   L-alanyl-L-glutamine + H2O <-> L-alanine + L-glutamine  (cytosol)
   Genes: (WP_001018194.1 or ERGG_RS05315) or ERGG_RS06725 or ERGG_RS12205 or ERGG_RS19255 or ERGG_RS22410 or ERGG_RS19790 or (ERGG_RS11490 or WP_000133580.1) or (ERGG_RS06425 or ERGG_RS19790)

3. Hydrolysis of L-alanyl-L-glutamate (ALAGLU1c), EC 3.4.11.23
   L-alanyl-L-glutamate + H2O <-> L-alanine + L-glutamate  (cytosol)
   Genes: (ERGG_RS05315 or WP_001018194.1) or ERGG_RS06725 or ERGG_RS12205 or ERGG_RS19255 or ERGG_RS22410 or ERGG_RS19790 or (ERGG_RS11490 or WP_000133580.1) or (ERGG_RS06425 or ERGG_RS19790)

4. Hydrolysis of L-alanylglycine (ALAGLY1c), EC 3.4.11.23
   L-alanylglycine + H2O <-> L-alanine + Glycine  (cytosol)
   Genes: (WP_001018194.1 or ERGG_RS05315) or ERGG_RS06725 or ERGG_RS12205 or ERGG_RS19255 or ERGG_RS22410 or ERGG_RS19790 or (WP_000133580.1 or ERGG_RS11490) or (ERGG_RS06425 or ERGG_RS19790)

5. Hydrolysis of L-alanyl-L-histidine (ALAHIS1c), EC 3.4.11.23
   L-alanyl-L-histidine + H2O <-> L-alanine + L-histidine  (cytosol)
   Genes: (ERGG_RS05315 or WP_001018194.1) or ERGG_RS06725 or ERGG_RS12205 or ERGG_RS19255 or ERGG_RS22410 or ERGG_RS19790 or (ERGG_RS11490 or WP_000133580.1) or (ERGG_RS19790 or ERGG_RS06425)

6. Hydrolysis of L-alanyl-L-leucine (ALALEU1c), EC 3.4.11.23
   L-alanyl-L-leucine + H2O <-> L-alanine + L-leucine  (cytosol)
   Genes: (ERGG_RS05315 or WP_001018194.1) or ERGG_RS06725 or ERGG_RS12205 or ERGG_RS19255 or ERGG_RS22410 or ERGG_RS19790 or (ERGG_RS11490 or WP_000133580.1) or (ERGG_RS06425 or ERGG_RS19790)

7. Hydrolysis of L-alanyl-L-threonine (ALATHR1c), EC 3.4.11.23
   L-alanyl-L-threonine + H2O <-> L-alanine + L-threonine  (cytosol)
   Genes: (WP_001018194.1 or ERGG_RS05315) or ERGG_RS06725 or ERGG_RS12205 or ERGG_RS19255 or ERGG_RS22410 or ERGG_RS19790 or (ERGG_RS11490 or WP_000133580.1) or (ERGG_RS06425 or ERGG_RS19790)

8. Hydrolysis of L-methionyl-L-alanine (METALA1c), EC 3.4.11.23
   H2O + L-methionyl-L-alanine <-> L-alanine + L-methionine  (cytosol)
   Genes: (ERGG_RS05315 or WP_001018194.1) or ERGG_RS06725 or ERGG_RS12205 or ERGG_RS19255 or ERGG_RS22410 or ERGG_RS19790 or (WP_000133580.1 or ERGG_RS11490) or (ERGG_RS06425 or ERGG_RS19790)

9. Hydrolysis of Glycyl-L-methionine (GLYMET1c), EC 3.4.11.23
   Glycyl-L-methionine + H2O <-> Glycine + L-methionine  (cytosol)
   Genes: (ERGG_RS05315 or WP_001018194.1) or ERGG_RS06725 or ERGG_RS12205 or ERGG_RS19255 or ERGG_RS22410 or ERGG_RS19790 or (ERGG_RS11490 or WP_000133580.1) or (ERGG_RS19790 or ERGG_RS06425)

10. Hydrolysis of Glycyl-L-asparagine (GLYASN1c), EC 3.4.11.23
   Glycyl-L-asparagine + H2O <-> L-asparagine + Glycine  (cytosol)
   Genes: (WP_001018194.1 or ERGG_RS05315) or ERGG_RS06725 or ERGG_RS12205 or ERGG_RS19255 or ERGG_RS22410 or ERGG_RS19790 or (WP_000133580.1 or ERGG_RS11490) or (ERGG_RS06425 or ERGG_RS19790)

11. Hydrolysis of Glycyl-L-aspartate (GLYASP1c), EC 3.4.11.23
   Glycyl-L-aspartate + H2O <-> L-aspartate + Glycine  (cytosol)
   Genes: (ERGG_RS05315 or WP_001018194.1) or ERGG_RS06725 or ERGG_RS12205 or ERGG_RS19255 or ERGG_RS22410 or ERGG_RS19790 or (ERGG_RS11490 or WP_000133580.1) or (ERGG_RS19790 or ERGG_RS06425)

12. Hydrolysis of Glycyl-L-glutamine (GLYGLN1c), EC 3.4.11.23
   Glycyl-L-glutamine + H2O <-> L-glutamine + Glycine  (cytosol)
   Genes: (WP_001018194.1 or ERGG_RS05315) or ERGG_RS06725 or ERGG_RS12205 or ERGG_RS19255 or ERGG_RS22410 or ERGG_RS19790 or (WP_000133580.1 or ERGG_RS11490) or (ERGG_RS06425 or ERGG_RS19790)

13. Hydrolysis of Glycyl-L-glutamate (GLYGLU1c), EC 3.4.11.23
   Glycyl-L-glutamate + H2O <-> L-glutamate + Glycine  (cytosol)
   Genes: (ERGG_RS05315 or WP_001018194.1) or ERGG_RS06725 or ERGG_RS12205 or ERGG_RS19255 or ERGG_RS22410 or ERGG_RS19790 or (ERGG_RS11490 or WP_000133580.1) or (ERGG_RS19790 or ERGG_RS06425)

14. Hydrolysis of Glycylleucine (GLYLEUHYDROc), EC 3.4.11.2
   Glycylleucine + H2O <-> Glycine + L-leucine  (cytosol)
   Genes: (WP_001018194.1 or ERGG_RS05315) or ERGG_RS06725 or ERGG_RS12205 or ERGG_RS19255 or ERGG_RS22410 or ERGG_RS19790 or (WP_000133580.1 or ERGG_RS11490) or (ERGG_RS06425 or ERGG_RS19790)

15. Hydrolysis of Glycylphenylalanine (GLYPHEHYc), EC 3.4.11.2
   Glycylphenylalanine + H2O <-> Glycine + L-phenylalanine  (cytosol)
   Genes: (ERGG_RS05315 or WP_001018194.1) or ERGG_RS06725 or ERGG_RS12205 or ERGG_RS19255 or ERGG_RS22410 or ERGG_RS19790 or (ERGG_RS11490 or WP_000133580.1) or (ERGG_RS06425 or ERGG_RS19790)

16. Hydrolysis of Prolylglycine (GLYPROPRO1c), EC 3.4.13.18
   Glycylproline + H2O <-> Glycine + L-proline  (cytosol)
   Genes: (WP_001018194.1 or ERGG_RS05315) or ERGG_RS06725 or ERGG_RS12205 or ERGG_RS19255 or ERGG_RS22410 or ERGG_RS19790 or (ERGG_RS11490 or WP_000133580.1) or (ERGG_RS19790 or ERGG_RS06425)

17. Hydrolysis of Glycyl-L-tyrosine (GLYTYR1c), EC 3.4.11.23
   Glycyl-L-tyrosine + H2O <-> Glycine + L-tyrosine  (cytosol)
   Genes: (ERGG_RS05315 or WP_001018194.1) or ERGG_RS06725 or ERGG_RS12205 or ERGG_RS19255 or ERGG_RS22410 or ERGG_RS19790 or (WP_000133580.1 or ERGG_RS11490) or (ERGG_RS06425 or ERGG_RS19790)

18. Gly-Cys aminopeptidase (AMPTASEGC)
   Gly-Cys + H2O -> L-cysteine + Glycine  (cytosol)
   Genes: (ERGG_RS05315 or WP_001018194.1) or ERGG_RS06725 or ERGG_RS12205 or ERGG_RS19255 or ERGG_RS22410 or ERGG_RS19790 or (WP_000133580.1 or ERGG_RS11490) or (ERGG_RS19790 or ERGG_RS06425)

Genes: WP_001018194.1, ERGG_RS05315, ERGG_RS06725, ERGG_RS12205, ERGG_RS19255, ERGG_RS22410, ERGG_RS19790, ERGG_RS11490, WP_000133580.1, ERGG_RS06425